Biosynthesis of amino acids - Paraburkholderia ginsengisoli
KEGG pathway pgis01230
Organism: Paraburkholderia ginsengisoli (Prokaryotes > Bacteria > Betaproteobacteria > Paraburkholderia)
Projected from a reference pathway through KEGG orthologs, so not all of it need apply to this organism.
Class: Pathway map

This map presents a modular architecture of the biosynthesis pathways of twenty amino acids, which may be viewed as consisting of the core part and its extensions. The core part is the KEGG module for conversion of three-carbon compounds from glyceraldehyde-3P to pyruvate, together with the pathways around serine and glycine. This KEGG module is the most conserved one in the KEGG MODULE database and is found in almost all the completely sequenced genomes. The extensions are the pathways containing the reaction modules RM001, RM033, RM032, and RM002 for biosynthesis of branched-chain amino acids (left) and basic amino acids (bottom), and the pathways for biosynthesis of histidine and aromatic amino acids (top right). It is interesting to note that the so-called essential amino acids that cannot be synthesized in human and other organisms generally appear in these extensions. Furthermore, the bottom extension of basic amino acids appears to be most divergent containing multiple pathways for lysine biosynthesis and multiple gene sets for arginine biosynthesis.

Valine/isoleucine biosynthesis, pyruvate => valine / 2-oxobutanoate => isoleucine (module M00019, complete in this genome)
1) Pyruvate => (S)-2-Acetolactate. (S)-2-Acetolactate + CO2 <=> 2 Pyruvate (R00226, EC 2.2.1.6). Catalysed by acetolactate synthase I/II/III large subunit: I6I06_06855, I6I06_07230, I6I06_11820, I6I06_27845; acetolactate synthase I/III small subunit: ilvN (I6I06_06850).
2) (S)-2-Acetolactate <=> 3-Hydroxy-3-methyl-2-oxobutanoic acid (R05071, EC 1.1.1.86). Catalysed by ketol-acid reductoisomerase: ilvC (I6I06_06845).
3) 3-Hydroxy-3-methyl-2-oxobutanoic acid => (R)-2,3-Dihydroxy-3-methylbutanoate. (R)-2,3-Dihydroxy-3-methylbutanoate + NADP+ <=> 3-Hydroxy-3-methyl-2-oxobutanoic acid + NADPH + H+ (R04440, EC 1.1.1.86). Catalysed by ketol-acid reductoisomerase: ilvC.
- Alternative to steps 2-3: (S)-2-Acetolactate => (R)-2,3-Dihydroxy-3-methylbutanoate. (R)-2,3-Dihydroxy-3-methylbutanoate + NADP+ <=> (S)-2-Acetolactate + NADPH + H+ (R04439, EC 1.1.1.86). Catalysed by ketol-acid reductoisomerase: ilvC.
4) (R)-2,3-Dihydroxy-3-methylbutanoate => 3-Methyl-2-oxobutanoic acid. (R)-2,3-Dihydroxy-3-methylbutanoate <=> 3-Methyl-2-oxobutanoic acid + H2O (R04441, EC 4.2.1.9). Catalysed by dihydroxy-acid dehydratase: ilvD (I6I06_08090), ilvD (I6I06_21070).
5) 3-Methyl-2-oxobutanoic acid <=> L-Valine. L-Valine + 2-Oxoglutarate <=> 3-Methyl-2-oxobutanoic acid + L-Glutamate (R01214, EC 2.6.1.42). Catalysed by branched-chain amino acid aminotransferase: I6I06_15010.
6) New starting compound: 2-Oxobutanoate => (S)-2-Aceto-2-hydroxybutanoate. Pyruvate + 2-Oxobutanoate <=> (S)-2-Aceto-2-hydroxybutanoate + CO2 (R08648, EC 2.2.1.6). Catalysed by acetolactate synthase I/II/III large subunit: I6I06_06855, I6I06_07230, I6I06_11820, I6I06_27845; acetolactate synthase I/III small subunit: ilvN.
7) (S)-2-Aceto-2-hydroxybutanoate <=> (R)-3-Hydroxy-3-methyl-2-oxopentanoate (R05069, EC 1.1.1.86). Catalysed by ketol-acid reductoisomerase: ilvC.
8) (R)-3-Hydroxy-3-methyl-2-oxopentanoate => (R)-2,3-Dihydroxy-3-methylpentanoate. (R)-2,3-Dihydroxy-3-methylpentanoate + NADP+ <=> (R)-3-Hydroxy-3-methyl-2-oxopentanoate + NADPH + H+ (R05068, EC 1.1.1.86). Catalysed by ketol-acid reductoisomerase: ilvC.
9) (R)-2,3-Dihydroxy-3-methylpentanoate => (S)-3-Methyl-2-oxopentanoic acid. (R)-2,3-Dihydroxy-3-methylpentanoate <=> (S)-3-Methyl-2-oxopentanoic acid + H2O (R05070, EC 4.2.1.9). Catalysed by dihydroxy-acid dehydratase: ilvD.
10) (S)-3-Methyl-2-oxopentanoic acid <=> L-Isoleucine. L-Isoleucine + 2-Oxoglutarate <=> (S)-3-Methyl-2-oxopentanoic acid + L-Glutamate (R02199, EC 2.6.1.42). Catalysed by branched-chain amino acid aminotransferase: I6I06_15010.

Lysine biosynthesis, succinyl-DAP pathway, aspartate => lysine (module M00016, complete in this genome)
1) L-Aspartate => 4-Phospho-L-aspartate. ATP + L-Aspartate <=> ADP + 4-Phospho-L-aspartate (R00480, EC 2.7.2.4). Catalysed by aspartate kinase: I6I06_01995.
2) 4-Phospho-L-aspartate => L-Aspartate 4-semialdehyde. L-Aspartate 4-semialdehyde + Orthophosphate + NADP+ <=> 4-Phospho-L-aspartate + NADPH + H+ (R02291, EC 1.2.1.11). Catalysed by aspartate-semialdehyde dehydrogenase: asd (I6I06_17270).
3) L-Aspartate 4-semialdehyde => (2S,4S)-4-Hydroxy-2,3,4,5-tetrahydrodipicolinate. L-Aspartate 4-semialdehyde + Pyruvate <=> (2S,4S)-4-Hydroxy-2,3,4,5-tetrahydrodipicolinate + H2O (R10147, EC 4.3.3.7). Catalysed by 4-hydroxy-tetrahydrodipicolinate synthase: I6I06_01785, dapA (I6I06_19710), I6I06_27940.
4) (2S,4S)-4-Hydroxy-2,3,4,5-tetrahydrodipicolinate => 2,3,4,5-Tetrahydrodipicolinate. 2,3,4,5-Tetrahydrodipicolinate + NAD+ + H2O <=> (2S,4S)-4-Hydroxy-2,3,4,5-tetrahydrodipicolinate + NADH + H+ (R04198, EC 1.17.1.8). Catalysed by 4-hydroxy-tetrahydrodipicolinate reductase: dapB (I6I06_14510). Alternatively: 2,3,4,5-Tetrahydrodipicolinate + NADP+ + H2O <=> (2S,4S)-4-Hydroxy-2,3,4,5-tetrahydrodipicolinate + NADPH + H+ (R04199, EC 1.17.1.8). Catalysed by 4-hydroxy-tetrahydrodipicolinate reductase: dapB.
5) 2,3,4,5-Tetrahydrodipicolinate => N-Succinyl-2-L-amino-6-oxoheptanedioate. Succinyl-CoA + 2,3,4,5-Tetrahydrodipicolinate + H2O <=> CoA + N-Succinyl-2-L-amino-6-oxoheptanedioate (R04365, EC 2.3.1.117). Catalysed by 2,3,4,5-tetrahydropyridine-2,6-dicarboxylate N-succinyltransferase: dapD (I6I06_02795).
6) N-Succinyl-2-L-amino-6-oxoheptanedioate => N-Succinyl-LL-2,6-diaminoheptanedioate. N-Succinyl-LL-2,6-diaminoheptanedioate + 2-Oxoglutarate <=> N-Succinyl-2-L-amino-6-oxoheptanedioate + L-Glutamate (R04475, EC 2.6.1.17). Catalysed by acetylornithine/N-succinyldiaminopimelate aminotransferase: I6I06_15705; N-succinyldiaminopimelate aminotransferase: I6I06_02800.
7) N-Succinyl-LL-2,6-diaminoheptanedioate => LL-2,6-Diaminoheptanedioate. N-Succinyl-LL-2,6-diaminoheptanedioate + H2O <=> Succinate + LL-2,6-Diaminoheptanedioate (R02734, EC 3.5.1.18). Catalysed by succinyl-diaminopimelate desuccinylase: dapE (I6I06_02785).
8) LL-2,6-Diaminoheptanedioate <=> meso-2,6-Diaminoheptanedioate (R02735, EC 5.1.1.7). Catalysed by diaminopimelate epimerase: dapF (I6I06_10940).
9) meso-2,6-Diaminoheptanedioate => L-Lysine. meso-2,6-Diaminoheptanedioate <=> L-Lysine + CO2 (R00451, EC 4.1.1.20). Catalysed by diaminopimelate decarboxylase: lysA (I6I06_13380), lysA (I6I06_27725).

Shikimate pathway, phosphoenolpyruvate + erythrose-4P => chorismate (module M00022, complete in this genome)
1) Phosphoenolpyruvate + D-Erythrose 4-phosphate => 2-Dehydro-3-deoxy-D-arabino-heptonate 7-phosphate. Phosphoenolpyruvate + D-Erythrose 4-phosphate + H2O <=> 2-Dehydro-3-deoxy-D-arabino-heptonate 7-phosphate + Orthophosphate (R01826, EC 2.5.1.54). Catalysed by 3-deoxy-7-phosphoheptulonate synthase: aroG (I6I06_09110), I6I06_24460.
2) 2-Dehydro-3-deoxy-D-arabino-heptonate 7-phosphate => 3-Dehydroquinate. 2-Dehydro-3-deoxy-D-arabino-heptonate 7-phosphate <=> 3-Dehydroquinate + Orthophosphate (R03083, EC 4.2.3.4). Catalysed by 3-dehydroquinate synthase: aroB (I6I06_13425).
3) 3-Dehydroquinate => 3-Dehydroshikimate. 3-Dehydroquinate <=> 3-Dehydroshikimate + H2O (R03084, EC 4.2.1.10). Catalysed by 3-dehydroquinate dehydratase II: aroQ (I6I06_14305), aroQ (I6I06_20155), aroQ (I6I06_25155), I6I06_26710.
4) 3-Dehydroshikimate => Shikimate. Shikimate + NADP+ <=> 3-Dehydroshikimate + NADPH + H+ (R02413, EC 1.1.1.25). Catalysed by shikimate dehydrogenase: aroE (I6I06_14335).
5) Shikimate => Shikimate 3-phosphate. ATP + Shikimate <=> ADP + Shikimate 3-phosphate (R02412, EC 2.7.1.71). Catalysed by shikimate kinase: I6I06_13420.
6) Shikimate 3-phosphate => 5-O-(1-Carboxyvinyl)-3-phosphoshikimate. Phosphoenolpyruvate + Shikimate 3-phosphate <=> Orthophosphate + 5-O-(1-Carboxyvinyl)-3-phosphoshikimate (R03460, EC 2.5.1.19). Catalysed by 3-phosphoshikimate 1-carboxyvinyltransferase: aroA (I6I06_16615).
7) 5-O-(1-Carboxyvinyl)-3-phosphoshikimate => Chorismate. 5-O-(1-Carboxyvinyl)-3-phosphoshikimate <=> Chorismate + Orthophosphate (R01714, EC 4.2.3.5). Catalysed by chorismate synthase: aroC (I6I06_00900).

Histidine biosynthesis, PRPP => histidine (module M00026, complete in this genome)
1) 5-Phospho-alpha-D-ribose 1-diphosphate => 1-(5-Phospho-D-ribosyl)-ATP. 1-(5-Phospho-D-ribosyl)-ATP + Diphosphate <=> ATP + 5-Phospho-alpha-D-ribose 1-diphosphate (R01071, EC 2.4.2.17). Catalysed by ATP phosphoribosyltransferase: I6I06_13605; ATP phosphoribosyltransferase regulatory subunit: I6I06_01870.
2) 1-(5-Phospho-D-ribosyl)-ATP => Phosphoribosyl-AMP. 1-(5-Phospho-D-ribosyl)-ATP + H2O <=> Phosphoribosyl-AMP + Diphosphate (R04035, EC 3.6.1.31). Catalysed by phosphoribosyl-ATP pyrophosphohydrolase: I6I06_13645.
3) Phosphoribosyl-AMP => 5-(5-Phospho-D-ribosylaminoformimino)-1-(5-phosphoribosyl)-imidazole-4-carboxamide. Phosphoribosyl-AMP + H2O <=> 5-(5-Phospho-D-ribosylaminoformimino)-1-(5-phosphoribosyl)-imidazole-4-carboxamide (R04037, EC 3.5.4.19). Catalysed by phosphoribosyl-AMP cyclohydrolase: hisI (I6I06_13640).
4) 5-(5-Phospho-D-ribosylaminoformimino)-1-(5-phosphoribosyl)-imidazole-4-carboxamide <=> N-(5'-Phospho-D-1'-ribulosylformimino)-5-amino-1-(5''-phospho-D-ribosyl)-4-imidazolecarboxamide (R04640, EC 5.3.1.16). Catalysed by phosphoribosylformimino-5-aminoimidazole carboxamide ribotide isomerase: hisA (I6I06_13630), I6I06_22580.
5) N-(5'-Phospho-D-1'-ribulosylformimino)-5-amino-1-(5''-phospho-D-ribosyl)-4-imidazolecarboxamide => D-erythro-1-(Imidazol-4-yl)glycerol 3-phosphate. N-(5'-Phospho-D-1'-ribulosylformimino)-5-amino-1-(5''-phospho-D-ribosyl)-4-imidazolecarboxamide + L-Glutamine <=> D-erythro-1-(Imidazol-4-yl)glycerol 3-phosphate + 1-(5'-Phosphoribosyl)-5-amino-4-imidazolecarboxamide + L-Glutamate (R04558, EC 4.3.2.10). Catalysed by imidazole glycerol-phosphate synthase subunit HisF: hisF (I6I06_13635); imidazole glycerol-phosphate synthase subunit HisH: hisH (I6I06_13625).
6) D-erythro-1-(Imidazol-4-yl)glycerol 3-phosphate => 3-(Imidazol-4-yl)-2-oxopropyl phosphate. D-erythro-1-(Imidazol-4-yl)glycerol 3-phosphate <=> 3-(Imidazol-4-yl)-2-oxopropyl phosphate + H2O (R03457, EC 4.2.1.19). Catalysed by imidazoleglycerol-phosphate dehydratase: hisB (I6I06_13620).
7) 3-(Imidazol-4-yl)-2-oxopropyl phosphate => L-Histidinol phosphate. L-Histidinol phosphate + 2-Oxoglutarate <=> 3-(Imidazol-4-yl)-2-oxopropyl phosphate + L-Glutamate (R03243, EC 2.6.1.9). Catalysed by histidinol-phosphate aminotransferase: I6I06_09820, I6I06_13615, I6I06_16605, I6I06_29075.
8) L-Histidinol phosphate => L-Histidinol. Reaction R03013. No gene is listed for this step.
9) L-Histidinol => L-Histidinal. L-Histidinol + NAD+ <=> L-Histidinal + NADH + H+ (R03012, EC 1.1.1.23). Catalysed by histidinol dehydrogenase: hisD (I6I06_13610).
10) L-Histidinal => L-Histidine. L-Histidinal + H2O + NAD+ <=> L-Histidine + NADH + H+ (R01163, EC 1.1.1.23). Catalysed by histidinol dehydrogenase: hisD.

Tryptophan biosynthesis, chorismate => tryptophan (module M00023, complete in this genome)
1) Chorismate => Anthranilate. Chorismate + Ammonia <=> Anthranilate + Pyruvate + H2O (R00985, EC 4.1.3.27). Catalysed by anthranilate synthase component I: I6I06_13920; anthranilate synthase component II: I6I06_13915. Alternatively: Chorismate + L-Glutamine <=> Anthranilate + Pyruvate + L-Glutamate (R00986, EC 4.1.3.27). Catalysed by anthranilate synthase component I: I6I06_13920; anthranilate synthase component II: I6I06_13915.
2) Anthranilate => N-(5-Phospho-D-ribosyl)anthranilate. N-(5-Phospho-D-ribosyl)anthranilate + Diphosphate <=> Anthranilate + 5-Phospho-alpha-D-ribose 1-diphosphate (R01073, EC 2.4.2.18). Catalysed by anthranilate phosphoribosyltransferase: trpD (I6I06_13910).
3) N-(5-Phospho-D-ribosyl)anthranilate <=> 1-(2-Carboxyphenylamino)-1-deoxy-D-ribulose 5-phosphate (R03509, EC 5.3.1.24). Catalysed by phosphoribosylanthranilate isomerase: I6I06_17285.
4) 1-(2-Carboxyphenylamino)-1-deoxy-D-ribulose 5-phosphate => Indoleglycerol phosphate. 1-(2-Carboxyphenylamino)-1-deoxy-D-ribulose 5-phosphate <=> Indoleglycerol phosphate + CO2 + H2O (R03508, EC 4.1.1.48). Catalysed by indole-3-glycerol phosphate synthase: trpC (I6I06_13905).
5) Indoleglycerol phosphate => L-Tryptophan. L-Serine + Indoleglycerol phosphate <=> L-Tryptophan + D-Glyceraldehyde 3-phosphate + H2O (R02722, EC 4.2.1.20). Catalysed by tryptophan synthase alpha chain: I6I06_17300; tryptophan synthase beta chain: trpB (I6I06_17290).

Ornithine biosynthesis, glutamate => ornithine (module M00028, complete in this genome)
1) L-Glutamate => N-Acetyl-L-glutamate. Acetyl-CoA + L-Glutamate <=> CoA + N-Acetyl-L-glutamate (R00259, EC 2.3.1.1). Catalysed by glutamate N-acetyltransferase / amino-acid N-acetyltransferase: argJ (I6I06_14125); amino-acid N-acetyltransferase: argA (I6I06_01440).
2) N-Acetyl-L-glutamate => N-Acetyl-L-glutamate 5-phosphate. ATP + N-Acetyl-L-glutamate <=> ADP + N-Acetyl-L-glutamate 5-phosphate (R02649, EC 2.7.2.8). Catalysed by acetylglutamate kinase: argB (I6I06_11000).
3) N-Acetyl-L-glutamate 5-phosphate => N-Acetyl-L-glutamate 5-semialdehyde. N-Acetyl-L-glutamate 5-semialdehyde + Orthophosphate + NADP+ <=> N-Acetyl-L-glutamate 5-phosphate + NADPH + H+ (R03443, EC 1.2.1.38). Catalysed by N-acetyl-gamma-glutamyl-phosphate reductase: argC (I6I06_12965).
4) N-Acetyl-L-glutamate 5-semialdehyde => N-Acetylornithine. N-Acetylornithine + 2-Oxoglutarate <=> N-Acetyl-L-glutamate 5-semialdehyde + L-Glutamate (R02283, EC 2.6.1.11). Catalysed by acetylornithine/N-succinyldiaminopimelate aminotransferase: I6I06_15705.
5) N-Acetylornithine => L-Ornithine. N-Acetylornithine + H2O <=> Acetate + L-Ornithine (R00669, EC 3.5.1.16). Catalysed by acetylornithine deacetylase: argE (I6I06_04560). Alternatively: N-Acetylornithine + L-Glutamate <=> L-Ornithine + N-Acetyl-L-glutamate (R02282, EC 2.3.1.35). Catalysed by glutamate N-acetyltransferase / amino-acid N-acetyltransferase: argJ.

Glycolysis, core module involving three-carbon compounds (module M00002, complete in this genome)
1) Glycerone phosphate <=> D-Glyceraldehyde 3-phosphate. D-Glyceraldehyde 3-phosphate <=> Glycerone phosphate (R01015, EC 5.3.1.1). Catalysed by triosephosphate isomerase (TIM): I6I06_06800.
2) D-Glyceraldehyde 3-phosphate <=> 3-Phospho-D-glyceroyl phosphate. D-Glyceraldehyde 3-phosphate + Orthophosphate + NAD+ <=> 3-Phospho-D-glyceroyl phosphate + NADH + H+ (R01061, EC 1.2.1.12). Catalysed by glyceraldehyde 3-phosphate dehydrogenase (phosphorylating): gap (I6I06_14475).
3) 3-Phospho-D-glyceroyl phosphate <=> 3-Phospho-D-glycerate. ATP + 3-Phospho-D-glycerate <=> ADP + 3-Phospho-D-glyceroyl phosphate (R01512, EC 2.7.2.3). Catalysed by phosphoglycerate kinase: I6I06_15025.
4) 3-Phospho-D-glycerate <=> 2-Phospho-D-glycerate. 2-Phospho-D-glycerate <=> 3-Phospho-D-glycerate (R01518, EC 5.4.2.11). Catalysed by 2,3-bisphosphoglycerate-dependent phosphoglycerate mutase: gpmA (I6I06_10045); 2,3-bisphosphoglycerate-dependent phosphoglycerate mutase: I6I06_14665.
5) 2-Phospho-D-glycerate <=> Phosphoenolpyruvate. 2-Phospho-D-glycerate <=> Phosphoenolpyruvate + H2O (R00658, EC 4.2.1.11). Catalysed by enolase 1/2/3: eno (I6I06_01725).
6) Phosphoenolpyruvate => Pyruvate. ATP + Pyruvate <=> ADP + Phosphoenolpyruvate (R00200, EC 2.7.1.40). Catalysed by pyruvate kinase: pyk (I6I06_15030).

Threonine biosynthesis, aspartate => homoserine => threonine (module M00018, complete in this genome)
1) L-Aspartate => 4-Phospho-L-aspartate. Reaction R00480 (I6I06_01995), as in step 1 of module M00016.
2) 4-Phospho-L-aspartate => L-Aspartate 4-semialdehyde. Reaction R02291 (asd), as in step 2 of module M00016.
3) L-Aspartate 4-semialdehyde => L-Homoserine. L-Homoserine + NAD+ <=> L-Aspartate 4-semialdehyde + NADH + H+ (R01773, EC 1.1.1.3). Catalysed by homoserine dehydrogenase: I6I06_04885. Alternatively: L-Homoserine + NADP+ <=> L-Aspartate 4-semialdehyde + NADPH + H+ (R01775, EC 1.1.1.3). Catalysed by homoserine dehydrogenase: I6I06_04885.
4) L-Homoserine => O-Phospho-L-homoserine. ATP + L-Homoserine <=> ADP + O-Phospho-L-homoserine (R01771, EC 2.7.1.39). Catalysed by homoserine kinase type II: I6I06_17515.
5) O-Phospho-L-homoserine => L-Threonine. O-Phospho-L-homoserine + H2O <=> L-Threonine + Orthophosphate (R01466, EC 4.2.3.1). Catalysed by threonine synthase: I6I06_04880.

Pentose phosphate pathway, non-oxidative phase, fructose-6P => ribose-5P (module M00007, complete in this genome)
1) D-Fructose 6-phosphate + D-Glyceraldehyde 3-phosphate <=> D-Erythrose 4-phosphate + D-Xylulose 5-phosphate (R01067, EC 2.2.1.1). Catalysed by transketolase: tkt (I6I06_14470), I6I06_18555, I6I06_18560, tkt (I6I06_18735), I6I06_18755, I6I06_18760, tkt (I6I06_22520), tkt (I6I06_23135).
2) D-Erythrose 4-phosphate + D-Fructose 6-phosphate <=> Sedoheptulose 7-phosphate + D-Glyceraldehyde 3-phosphate. Sedoheptulose 7-phosphate + D-Glyceraldehyde 3-phosphate <=> D-Erythrose 4-phosphate + D-Fructose 6-phosphate (R08575, EC 2.2.1.2). Catalysed by transaldolase: tal (I6I06_07330).
3) Sedoheptulose 7-phosphate + D-Glyceraldehyde 3-phosphate <=> D-Ribose 5-phosphate + D-Xylulose 5-phosphate (R01641, EC 2.2.1.1). Catalysed by transketolase: tkt, I6I06_18555, I6I06_18560, I6I06_18755, I6I06_18760.
4) D-Xylulose 5-phosphate <=> D-Ribulose 5-phosphate. D-Ribulose 5-phosphate <=> D-Xylulose 5-phosphate (R01529, EC 5.1.3.1). Catalysed by ribulose-phosphate 3-epimerase: rpe (I6I06_13930), rpe (I6I06_22510).
5) D-Ribulose 5-phosphate <=> D-Ribose 5-phosphate. D-Ribose 5-phosphate <=> D-Ribulose 5-phosphate (R01056, EC 5.3.1.6). Catalysed by ribose 5-phosphate isomerase A: rpiA (I6I06_05400).

Serine biosynthesis, glycerate-3P => serine (module M00020, complete in this genome)
1) 3-Phospho-D-glycerate <=> 3-Phosphonooxypyruvate. 3-Phospho-D-glycerate + NAD+ <=> 3-Phosphonooxypyruvate + NADH + H+ (R01513, EC 1.1.1.95). Catalysed by D-3-phosphoglycerate dehydrogenase / 2-oxoglutarate reductase: I6I06_11185.
2) 3-Phosphonooxypyruvate <=> O-Phospho-L-serine. O-Phospho-L-serine + 2-Oxoglutarate <=> 3-Phosphonooxypyruvate + L-Glutamate (R04173, EC 2.6.1.52). Catalysed by phosphoserine aminotransferase: serC (I6I06_16595).
3) O-Phospho-L-serine => L-Serine. O-Phospho-L-serine + H2O <=> L-Serine + Orthophosphate (R00582, EC 3.1.3.3). Catalysed by phosphoserine phosphatase: serB (I6I06_04645).

Phenylalanine biosynthesis, chorismate => phenylpyruvate => phenylalanine (module M00024, complete in this genome)
1) Chorismate <=> Prephenate (R01715, EC 5.4.99.5). Catalysed by chorismate mutase: I6I06_16085; chorismate mutase / prephenate dehydratase: pheA (I6I06_16600).
2) Prephenate => Phenylpyruvate. Prephenate <=> Phenylpyruvate + H2O + CO2 (R01373, EC 4.2.1.51, 4.2.1.91). Catalysed by cyclohexadienyl dehydratase: I6I06_11785; chorismate mutase / prephenate dehydratase: pheA.
3) Phenylpyruvate => L-Phenylalanine. L-Phenylalanine + 2-Oxoglutarate <=> Phenylpyruvate + L-Glutamate (R00694, EC 2.6.1.57, 2.6.1.9). Catalysed by histidinol-phosphate aminotransferase: I6I06_09820, I6I06_13615, I6I06_16605, I6I06_29075; aromatic-amino-acid transaminase: I6I06_06455, I6I06_23585.

Tyrosine biosynthesis, chorismate => HPP => tyrosine (module M00025, complete in this genome)
1) Chorismate => Prephenate. Reaction R01715 (I6I06_16085, pheA), as in step 1 of module M00024.
2) Prephenate => 3-(4-Hydroxyphenyl)pyruvate. Prephenate + NAD+ <=> 3-(4-Hydroxyphenyl)pyruvate + CO2 + NADH + H+ (R01728, EC 1.3.1.12). Catalysed by prephenate dehydrogenase: I6I06_16610.
3) 3-(4-Hydroxyphenyl)pyruvate => L-Tyrosine. L-Tyrosine + 2-Oxoglutarate <=> 3-(4-Hydroxyphenyl)pyruvate + L-Glutamate (R00734, EC 2.6.1.57, 2.6.1.9). Catalysed by histidinol-phosphate aminotransferase: I6I06_09820, I6I06_13615, I6I06_16605, I6I06_29075; aromatic-amino-acid transaminase: I6I06_06455, I6I06_23585.

Citrate cycle, first carbon oxidation, oxaloacetate => 2-oxoglutarate (module M00010, complete in this genome)
1) Oxaloacetate + Acetyl-CoA => Citrate. Citrate + CoA <=> Acetyl-CoA + H2O + Oxaloacetate (R00351, EC 2.3.3.1, 2.3.3.5). Catalysed by citrate synthase: I6I06_15485, gltA (I6I06_17240), I6I06_17965, I6I06_23125, gltA (I6I06_24020); 2-methylcitrate synthase: prpC (I6I06_17195), prpC (I6I06_18885).
2) Citrate => Isocitrate. Citrate <=> cis-Aconitate + H2O (R01325, EC 4.2.1.3). Catalysed by aconitate hydratase: acnA (I6I06_17180). Then: Isocitrate <=> cis-Aconitate + H2O (R01900, EC 4.2.1.3). Catalysed by aconitate hydratase: acnA. Alternatively: Citrate <=> Isocitrate (R01324, EC 4.2.1.3). Catalysed by aconitate hydratase: acnA.
3) Isocitrate => 2-Oxoglutarate. Isocitrate + NADP+ <=> Oxalosuccinate + NADPH + H+ (R01899, EC 1.1.1.42). Catalysed by isocitrate dehydrogenase: icd (I6I06_15565), I6I06_20355, I6I06_26755. Then: Oxalosuccinate <=> 2-Oxoglutarate + CO2 (R00268, EC 1.1.1.42). Catalysed by isocitrate dehydrogenase: icd, I6I06_20355, I6I06_26755. Alternatively: Isocitrate + NADP+ <=> 2-Oxoglutarate + CO2 + NADPH + H+ (R00267, EC 1.1.1.42). Catalysed by isocitrate dehydrogenase: icd, I6I06_20355, I6I06_26755.

Proline biosynthesis, glutamate => proline (module M00015, complete in this genome)
1) L-Glutamate => L-Glutamyl 5-phosphate. ATP + L-Glutamate <=> ADP + L-Glutamyl 5-phosphate (R00239, EC 2.7.2.11). Catalysed by glutamate 5-kinase: I6I06_14200.
2) L-Glutamyl 5-phosphate => L-Glutamate 5-semialdehyde. L-Glutamate 5-semialdehyde + Orthophosphate + NADP+ <=> L-Glutamyl 5-phosphate + NADPH + H+ (R03313, EC 1.2.1.41). Catalysed by glutamate-5-semialdehyde dehydrogenase: I6I06_14540.
3) L-Glutamate 5-semialdehyde => (S)-1-Pyrroline-5-carboxylate. L-Glutamate 5-semialdehyde <=> (S)-1-Pyrroline-5-carboxylate + H2O (R03314). Non-enzymatic.
4) (S)-1-Pyrroline-5-carboxylate => L-Proline. L-Proline + NADP+ <=> (S)-1-Pyrroline-5-carboxylate + NADPH + H+ (R01251, EC 1.5.1.2). Catalysed by pyrroline-5-carboxylate reductase: I6I06_09155.

Arginine biosynthesis, ornithine => arginine (module M00844, complete in this genome)
1) Carbamoyl phosphate + L-Ornithine => L-Citrulline. Carbamoyl phosphate + L-Ornithine <=> Orthophosphate + L-Citrulline (R01398, EC 2.1.3.3). Catalysed by ornithine carbamoyltransferase: argF (I6I06_15380).
2) L-Citrulline + L-Aspartate => N-(L-Arginino)succinate. ATP + L-Citrulline + L-Aspartate <=> AMP + Diphosphate + N-(L-Arginino)succinate (R01954, EC 6.3.4.5). Catalysed by argininosuccinate synthase: I6I06_15375.
3) N-(L-Arginino)succinate => L-Arginine + Fumarate. N-(L-Arginino)succinate <=> Fumarate + L-Arginine (R01086, EC 4.3.2.1). Catalysed by argininosuccinate lyase: argH (I6I06_07730), I6I06_27300.

Methionine biosynthesis, aspartate => homoserine => methionine (module M00017, partly present)
1) L-Aspartate => 4-Phospho-L-aspartate. Reaction R00480 (I6I06_01995), as in step 1 of module M00016.
2) 4-Phospho-L-aspartate => L-Aspartate 4-semialdehyde. Reaction R02291 (asd), as in step 2 of module M00016.
3) L-Aspartate 4-semialdehyde => L-Homoserine. Reaction R01773 (I6I06_04885), as in step 3 of module M00018. Alternatively: Reaction R01775 (I6I06_04885), as in step 3 of module M00018.
4) L-Homoserine => O-Succinyl-L-homoserine. Succinyl-CoA + L-Homoserine <=> CoA + O-Succinyl-L-homoserine (R01777, EC 2.3.1.46). Catalysed by homoserine O-acetyltransferase/O-succinyltransferase: I6I06_11015.
5) O-Succinyl-L-homoserine => L-Cystathionine. Reaction R03260. No gene is listed for this step.
6) From the product of step 3: L-Homoserine => O-Phospho-L-homoserine. Reaction R01771 (I6I06_17515), as in step 4 of module M00018.
7) O-Phospho-L-homoserine => L-Cystathionine. Reaction R13363. No gene is listed for this step.
8) L-Cystathionine => L-Homocysteine. L-Cystathionine + H2O <=> L-Homocysteine + Ammonia + Pyruvate (R01286, EC 4.4.1.13). Catalysed by cysteine-S-conjugate beta-lyase: I6I06_04650.
9) L-Homocysteine => L-Methionine. 5-Methyltetrahydrofolate + L-Homocysteine <=> Tetrahydrofolate + L-Methionine (R00946, EC 2.1.1.13). Catalysed by 5-methyltetrahydrofolate--homocysteine methyltransferase: I6I06_10300, metH (I6I06_10305). Alternatively: 5-Methyltetrahydropteroyltri-L-glutamate + L-Homocysteine <=> Tetrahydropteroyltri-L-glutamate + L-Methionine (R04405, EC 2.1.1.14). Catalysed by 5-methyltetrahydropteroyltriglutamate--homocysteine methyltransferase: metE (I6I06_23380).

Isoleucine biosynthesis, pyruvate => 2-oxobutanoate (module M00535, partly present)
1) Pyruvate => (R)-2-Methylmalate. Reaction R07399. No gene is listed for this step.
2) (R)-2-Methylmalate => 2-Methylmaleate. (R)-2-Methylmalate <=> 2-Methylmaleate + H2O (R03896, EC 4.2.1.35). Catalysed by 3-isopropylmalate/(R)-2-methylmalate dehydratase large subunit: leuC (I6I06_17245), leuC (I6I06_22340), I6I06_24740; 3-isopropylmalate/(R)-2-methylmalate dehydratase small subunit: leuD (I6I06_17255), leuD (I6I06_22345).
3) 2-Methylmaleate => D-erythro-3-Methylmalate. 2-Methylmaleate + H2O <=> D-erythro-3-Methylmalate (R03898, EC 4.2.1.35). Catalysed by 3-isopropylmalate/(R)-2-methylmalate dehydratase large subunit: leuC, I6I06_24740; 3-isopropylmalate/(R)-2-methylmalate dehydratase small subunit: leuD.
4) D-erythro-3-Methylmalate => 2-Oxobutanoate. 2-Oxobutanoate + CO2 + NADH + H+ <=> D-erythro-3-Methylmalate + NAD+ (R00994, EC 1.1.1.85). Catalysed by 3-isopropylmalate dehydrogenase: leuB (I6I06_17260).

Further reactions
- N-Acetyl-L-citrulline => L-Citrulline. N-Acetyl-L-citrulline + H2O <=> Acetate + L-Citrulline (R09107, EC 3.5.1.16). Catalysed by acetylornithine deacetylase: argE.
- L-Threonine => 2-Oxobutanoate. L-Threonine <=> 2-Oxobutanoate + Ammonia (R00996, EC 4.3.1.19). Catalysed by threonine dehydratase: ilvA (I6I06_03590), I6I06_04565, ilvA (I6I06_09530).
- L-Methionine => S-Adenosyl-L-methionine. Orthophosphate + Diphosphate + S-Adenosyl-L-methionine <=> ATP + L-Methionine + H2O (R00177, EC 2.5.1.6). Catalysed by S-adenosylmethionine synthetase: I6I06_10930.
- S-Adenosyl-L-homocysteine => S-Ribosyl-L-homocysteine. S-Adenosyl-L-homocysteine + H2O <=> S-Ribosyl-L-homocysteine + Adenine (R00194, EC 3.2.2.9). Catalysed by adenosylhomocysteine nucleosidase: I6I06_00795.
- D-Fructose 1,6-bisphosphate <=> D-Glyceraldehyde 3-phosphate. D-Fructose 1,6-bisphosphate <=> Glycerone phosphate + D-Glyceraldehyde 3-phosphate (R01068, EC 4.1.2.13). Catalysed by fructose-bisphosphate aldolase, class I: I6I06_22980; fructose-bisphosphate aldolase, class II: I6I06_15035, I6I06_22515.
- Prephenate => L-Arogenate. Oxaloacetate + L-Arogenate <=> L-Aspartate + Prephenate (R01731, EC 2.6.1.57). Catalysed by aromatic-amino-acid transaminase: I6I06_06455, I6I06_23585.
- L-Arogenate => L-Phenylalanine. L-Arogenate <=> L-Phenylalanine + H2O + CO2 (R00691, EC 4.2.1.51, 4.2.1.91). Catalysed by cyclohexadienyl dehydratase: I6I06_11785; chorismate mutase / prephenate dehydratase: pheA.
- L-Serine => O-Acetyl-L-serine. L-Serine + Acetyl-CoA <=> O-Acetyl-L-serine + CoA (R00586, EC 2.3.1.30). Catalysed by serine O-acetyltransferase: cysE (I6I06_01950), I6I06_26275.
- D-Ribose 5-phosphate => 5-Phospho-alpha-D-ribose 1-diphosphate. ATP + D-Ribose 5-phosphate <=> AMP + 5-Phospho-alpha-D-ribose 1-diphosphate (R01049, EC 2.7.6.1). Catalysed by ribose-phosphate pyrophosphokinase: I6I06_09805, I6I06_21985.
- 3-Methyl-2-oxobutanoic acid => alpha-Isopropylmalate. alpha-Isopropylmalate + CoA <=> Acetyl-CoA + 3-Methyl-2-oxobutanoic acid + H2O (R01213, EC 2.3.3.13). Catalysed by 2-isopropylmalate synthase: leuA (I6I06_01145), I6I06_06830.
- alpha-Isopropylmalate => (2R,3S)-3-Isopropylmalate. (2R,3S)-3-Isopropylmalate <=> alpha-Isopropylmalate (R10170, EC 4.2.1.33). Catalysed by 3-isopropylmalate/(R)-2-methylmalate dehydratase large subunit: leuC, I6I06_24740; 3-isopropylmalate/(R)-2-methylmalate dehydratase small subunit: leuD.
- (2R,3S)-3-Isopropylmalate => 4-Methyl-2-oxopentanoate. (2R,3S)-3-Isopropylmalate + NAD+ <=> 4-Methyl-2-oxopentanoate + CO2 + NADH + H+ (R10052, EC 1.1.1.85). Catalysed by 3-isopropylmalate dehydrogenase: leuB.
- L-Aspartate => L-Alanine. L-Aspartate <=> L-Alanine + CO2 (R00397, EC 4.1.1.12). Catalysed by aspartate 4-decarboxylase: I6I06_08795.
- L-Glutamate => L-Glutamine. ATP + L-Glutamate + Ammonia <=> ADP + Orthophosphate + L-Glutamine (R00253, EC 6.3.1.2). Catalysed by glutamine synthetase: glnA (I6I06_01485), I6I06_24520.
- L-Glutamine => L-Glutamate. 2 L-Glutamate + NADP+ <=> L-Glutamine + 2-Oxoglutarate + NADPH + H+ (R00114, EC 1.4.1.13). Catalysed by glutamate synthase (NADPH) large chain: I6I06_13450; glutamate synthase (NADPH) small chain: I6I06_13455.
- L-Threonine <=> Glycine. L-Threonine <=> Glycine + Acetaldehyde (R00751, EC 4.1.2.48). Catalysed by threonine aldolase: I6I06_00680, ltaE (I6I06_19440).
- Glycine <=> L-Serine. 5,10-Methylenetetrahydrofolate + Glycine + H2O <=> Tetrahydrofolate + L-Serine (R00945, EC 2.1.2.1). Catalysed by glycine hydroxymethyltransferase: I6I06_08920, I6I06_22235.
- L-Serine => Pyruvate. L-Serine <=> Pyruvate + Ammonia (R00220, EC 4.3.1.17, 4.3.1.19). Catalysed by L-serine dehydratase: I6I06_11825, I6I06_22160; threonine dehydratase: ilvA, I6I06_04565.
- 2-Oxoglutarate <=> L-Glutamate. L-Alanine + 2-Oxoglutarate <=> Pyruvate + L-Glutamate (R00258, EC 2.6.1.2). Catalysed by alanine-synthesizing transaminase: I6I06_04890.
- (S)-1-Pyrroline-5-carboxylate => L-Proline. L-Proline + NAD+ <=> (S)-1-Pyrroline-5-carboxylate + NADH + H+ (R01248, EC 1.5.1.2). Catalysed by pyrroline-5-carboxylate reductase: I6I06_09155.
- L-Phenylalanine => L-Tyrosine. Tetrahydrobiopterin + L-Phenylalanine + Oxygen <=> Dihydrobiopterin + L-Tyrosine + H2O (R01795, EC 1.14.16.1). Catalysed by phenylalanine-4-hydroxylase: I6I06_11635.
- O-Acetyl-L-serine => S-Sulfo-L-cysteine. O-Acetyl-L-serine + Thiosulfate <=> S-Sulfo-L-cysteine + Acetate (R03132, EC 2.5.1.144). Catalysed by S-sulfo-L-cysteine synthase (O-acetyl-L-serine-dependent): cysM (I6I06_16665).
- L-Histidinol => L-Histidine. L-Histidinol + 2 NAD+ + H2O <=> L-Histidine + 2 NADH + 2 H+ (R01158, EC 1.1.1.23). Catalysed by histidinol dehydrogenase: hisD.
- L-Leucine <=> 4-Methyl-2-oxopentanoate. L-Leucine + 2-Oxoglutarate <=> 4-Methyl-2-oxopentanoate + L-Glutamate (R01090, EC 2.6.1.42). Catalysed by branched-chain amino acid aminotransferase: I6I06_15010.

Modules complete in this genome
- Valine/isoleucine biosynthesis, pyruvate => valine / 2-oxobutanoate => isoleucine (M00019)
- Serine biosynthesis, glycerate-3P => serine (M00020)
- Shikimate pathway, phosphoenolpyruvate + erythrose-4P => chorismate (M00022)
- Tryptophan biosynthesis, chorismate => tryptophan (M00023)
- Phenylalanine biosynthesis, chorismate => phenylpyruvate => phenylalanine (M00024)
- Tyrosine biosynthesis, chorismate => HPP => tyrosine (M00025)
- Histidine biosynthesis, PRPP => histidine (M00026)
- Ornithine biosynthesis, glutamate => ornithine (M00028)
- Citrate cycle, first carbon oxidation, oxaloacetate => 2-oxoglutarate (M00010)
- Glycolysis, core module involving three-carbon compounds (M00002)
- PRPP biosynthesis, ribose-5P => PRPP (M00005)
- Pentose phosphate pathway, non-oxidative phase, fructose-6P => ribose-5P (M00007)
- Proline biosynthesis, glutamate => proline (M00015)
- Lysine biosynthesis, succinyl-DAP pathway, aspartate => lysine (M00016)
- Threonine biosynthesis, aspartate => homoserine => threonine (M00018)
- Isoleucine biosynthesis, threonine => 2-oxobutanoate => isoleucine (M00570)
- Leucine biosynthesis, 2-oxoisovalerate => 2-oxoisocaproate (M00432)
- Arginine biosynthesis, ornithine => arginine (M00844)
